A KEGG organism pathway
Organism: Ornithobacterium rhinotracheale DSM 15997 (Prokaryotes > Bacteria > Bacteroidota > Ornithobacterium) (part 2 of 2)
Genes are placed on KEGG's reference pathway by orthology. The organism may not use every step.

Further reactions
* trans,trans-Farnesyl diphosphate <=> di-trans,poly-cis-Undecaprenyl diphosphate. trans,trans-Farnesyl diphosphate + 8 Isopentenyl diphosphate <=> di-trans,poly-cis-Undecaprenyl diphosphate + 8 Diphosphate (R06447, EC 2.5.1.31). Catalysed by undecaprenyl diphosphate synthase: Ornrh_0676.
* trans,trans-Farnesyl diphosphate <=> all-trans-Octaprenyl diphosphate. trans,trans-Farnesyl diphosphate + 5 Isopentenyl diphosphate <=> all-trans-Octaprenyl diphosphate + 5 Diphosphate (R09248, EC 2.5.1.90). Catalysed by octaprenyl-diphosphate synthase: Ornrh_0158.
* Acyl-carrier protein + Malonyl-CoA <=> Malonyl-[acyl-carrier protein]. Malonyl-CoA + Acyl-carrier protein <=> CoA + Malonyl-[acyl-carrier protein] (R01626, EC 2.3.1.39). Catalysed by [acyl-carrier-protein] S-malonyltransferase: Ornrh_1897.
* Acetyl-CoA <=> Malonyl-CoA. ATP + Acetyl-CoA + HCO3- <=> ADP + Orthophosphate + Malonyl-CoA (R00742, EC 6.4.1.2). Catalysed by acetyl-CoA carboxylase, biotin carboxylase subunit: Ornrh_1371; acetyl-CoA carboxylase carboxyl transferase subunit alpha: Ornrh_0043; acetyl-CoA carboxylase carboxyl transferase subunit beta: Ornrh_1168; acetyl-CoA carboxylase biotin carboxyl carrier protein: Ornrh_1370.
* Malonyl-CoA <=> Dodecanoyl-[acyl-carrier protein]. Malonyl-CoA + Acetyl-CoA <=> Dodecanoyl-[acyl-carrier protein] (R11671). Catalysed by 3-oxoacyl-[acyl-carrier protein] reductase: Ornrh_2321; enoyl-[acyl-carrier protein] reductase I: Ornrh_1250; [acyl-carrier-protein] S-malonyltransferase: Ornrh_1897.
* L-Aspartate <=> Oxaloacetate. L-Aspartate + 2-Oxoglutarate <=> Oxaloacetate + L-Glutamate (R00355, EC 2.6.1.1). Catalysed by aspartate aminotransferase: Ornrh_0800, Ornrh_1392.
* Oxaloacetate <=> Phosphoenolpyruvate. ATP + Oxaloacetate <=> ADP + Phosphoenolpyruvate + CO2 (R00341, EC 4.1.1.49). Catalysed by phosphoenolpyruvate carboxykinase (ATP): Ornrh_1275.
* Pyruvate <=> Phosphoenolpyruvate. ATP + Pyruvate <=> ADP + Phosphoenolpyruvate (R00200, EC 2.7.1.40). Catalysed by pyruvate kinase: Ornrh_1270.
* Pyruvate <=> Acetyl-CoA. Pyruvate + CoA + NAD+ <=> Acetyl-CoA + CO2 + NADH + H+ (R00209, EC 1.2.1.104). Catalysed by pyruvate dehydrogenase E1 component subunit alpha: Ornrh_1930; pyruvate dehydrogenase E1 component subunit beta: Ornrh_1995; dihydrolipoyl dehydrogenase: Ornrh_0516, Ornrh_1916; pyruvate dehydrogenase E2 component (dihydrolipoyllysine-residue acetyltransferase): Ornrh_1931.
* Pyruvate <=> Acetyl-CoA. 2 Reduced ferredoxin + Acetyl-CoA + CO2 + 2 H+ <=> 2 Oxidized ferredoxin + Pyruvate + CoA (R01196, EC 1.2.7.11). Catalysed by 2-oxoglutarate/2-oxoacid ferredoxin oxidoreductase subunit alpha: Ornrh_1789; 2-oxoglutarate/2-oxoacid ferredoxin oxidoreductase subunit beta: Ornrh_0282.
* L-Tyrosine <=> 3-(4-Hydroxyphenyl)pyruvate. L-Tyrosine + 2-Oxoglutarate <=> 3-(4-Hydroxyphenyl)pyruvate + L-Glutamate (R00734, EC 2.6.1.1). Catalysed by aspartate aminotransferase: Ornrh_0800, Ornrh_1392.
* Dimethylallyl diphosphate <=> tRNA containing 6-isopentenyladenosine. Dimethylallyl diphosphate + tRNA adenine <=> Diphosphate + tRNA containing 6-isopentenyladenosine (R01122, EC 2.5.1.75). Catalysed by tRNA dimethylallyltransferase: Ornrh_1495.
* Menaquinol <=> 2,3-Epoxymenaquinone. 2,3-Epoxymenaquinone + Gla protein + H2O <=> Menaquinol + Gla protein precursor + CO2 + Oxygen (R09991, EC 4.1.1.90). Catalysed by vitamin K-dependent gamma-carboxylase: Ornrh_0596.
* Phylloquinol <=> Vitamin K1 epoxide. Gla protein + Vitamin K1 epoxide + H2O <=> Gla protein precursor + Phylloquinol + CO2 + Oxygen (R05144, EC 4.1.1.90). Catalysed by vitamin K-dependent gamma-carboxylase: Ornrh_0596.
* L-Histidine <=> Histamine. L-Histidine <=> Histamine + CO2 (R01167, EC 4.1.1.22). Catalysed by histidine decarboxylase: Ornrh_0964.
* 2-Oxoglutarate <=> Succinyl-CoA. 2 Reduced ferredoxin + Succinyl-CoA + CO2 + 2 H+ <=> 2 Oxidized ferredoxin + 2-Oxoglutarate + CoA (R01197, EC 1.2.7.11, 1.2.7.3). Catalysed by 2-oxoglutarate/2-oxoacid ferredoxin oxidoreductase subunit alpha: Ornrh_1789; 2-oxoglutarate/2-oxoacid ferredoxin oxidoreductase subunit beta: Ornrh_0282.
* 2-Oxoglutarate <=> Succinyl-CoA. 2-Oxoglutarate + CoA + NAD+ <=> Succinyl-CoA + CO2 + NADH + H+ (R08549, EC 1.2.1.105). Catalysed by 2-oxoglutarate dehydrogenase E1 component: Ornrh_1267; dihydrolipoyl dehydrogenase: Ornrh_0516, Ornrh_1916; 2-oxoglutarate dehydrogenase E2 component (dihydrolipoamide succinyltransferase): Ornrh_1268, Ornrh_1875.
* Uroporphyrinogen I <=> Coproporphyrinogen I. Uroporphyrinogen I <=> Coproporphyrinogen I + 4 CO2 (R04972, EC 4.1.1.37). Catalysed by uroporphyrinogen decarboxylase: Ornrh_1251.
* 3-Phospho-D-glycerate <=> 3-Phospho-D-glyceroyl phosphate. ATP + 3-Phospho-D-glycerate <=> ADP + 3-Phospho-D-glyceroyl phosphate (R01512, EC 2.7.2.3). Catalysed by phosphoglycerate kinase: Ornrh_1082.
* 3-Phospho-D-glycerate <=> 3-Phosphonooxypyruvate. 3-Phospho-D-glycerate + NAD+ <=> 3-Phosphonooxypyruvate + NADH + H+ (R01513, EC 1.1.1.95). Catalysed by D-3-phosphoglycerate dehydrogenase / 2-oxoglutarate reductase: Ornrh_0174, Ornrh_1463.
* L-Serine <=> Pyruvate. L-Serine <=> Pyruvate + Ammonia (R00220, EC 4.3.1.17, 4.3.1.19). Catalysed by L-serine dehydratase: Ornrh_2194; threonine dehydratase: Ornrh_1584.
* O-Phospho-L-serine <=> 3-Phosphonooxypyruvate. O-Phospho-L-serine + 2-Oxoglutarate <=> 3-Phosphonooxypyruvate + L-Glutamate (R04173, EC 2.6.1.52). Catalysed by phosphoserine aminotransferase: Ornrh_0175.
* L-Serine <=> L-Cysteine. L-Serine + Hydrogen sulfide <=> L-Cysteine + H2O (R00891, EC 4.2.1.22). Catalysed by cystathionine beta-synthase: Ornrh_2124.
* L-Serine <=> L-Cystathionine. L-Serine + L-Homocysteine <=> L-Cystathionine + H2O (R01290, EC 4.2.1.22). Catalysed by cystathionine beta-synthase: Ornrh_2124.
* L-Cystathionine <=> L-Homocysteine. L-Cystathionine + H2O <=> L-Homocysteine + Ammonia + Pyruvate (R01286, EC 4.4.1.13). Catalysed by cysteine-S-conjugate beta-lyase: Ornrh_0401.
* 2-Oxo-5-methylthiopentanoic acid <=> Homomethionine. 2-Oxo-5-methylthiopentanoic acid + L-Amino acid <=> Homomethionine + 2-Oxo acid (R08622, EC 2.6.1.-). Catalysed by branched-chain amino acid aminotransferase: Ornrh_1497, Ornrh_2283.
* 2-Phospho-D-glycerate <=> Phosphoenolpyruvate. 2-Phospho-D-glycerate <=> Phosphoenolpyruvate + H2O (R00658, EC 4.2.1.11). Catalysed by enolase 1/2/3: Ornrh_0446.
* 2-Phospho-D-glycerate <=> 3-Phospho-D-glycerate (R01518, EC 5.4.2.11, 5.4.2.12). Catalysed by 2,3-bisphosphoglycerate-dependent phosphoglycerate mutase: Ornrh_1452; 2,3-bisphosphoglycerate-independent phosphoglycerate mutase: Ornrh_1870.
* L-Proline <=> (S)-1-Pyrroline-5-carboxylate. L-Proline + Quinone <=> (S)-1-Pyrroline-5-carboxylate + Hydroquinone (R01253, EC 1.5.5.2). Catalysed by proline dehydrogenase: Ornrh_2210.
* CDP-diacylglycerol <=> Phosphatidylserine. CDP-diacylglycerol + L-Serine <=> CMP + Phosphatidylserine (R01800, EC 2.7.8.8). Catalysed by CDP-diacylglycerol---serine O-phosphatidyltransferase: Ornrh_1952.
* Phosphatidylserine <=> Phosphatidylethanolamine. Phosphatidylserine <=> Phosphatidylethanolamine + CO2 (R02055, EC 4.1.1.65). Catalysed by phosphatidylserine decarboxylase: Ornrh_0962, Ornrh_2337.
* Phosphatidate <=> CDP-diacylglycerol. CTP + Phosphatidate <=> Diphosphate + CDP-diacylglycerol (R01799, EC 2.7.7.41). Catalysed by phosphatidate cytidylyltransferase: Ornrh_2336.
* Phosphatidate <=> 1-Acyl-sn-glycerol 3-phosphate. Phosphatidate + CoA <=> 1-Acyl-sn-glycerol 3-phosphate + Acyl-CoA (R02241, EC 2.3.1.51). Catalysed by 1-acyl-sn-glycerol-3-phosphate acyltransferase: Ornrh_1571.
* 1,2-Diacyl-sn-glycerol <=> Phosphatidate. ATP + 1,2-Diacyl-sn-glycerol <=> ADP + Phosphatidate (R02240, EC 2.7.1.107). Catalysed by diacylglycerol kinase (ATP): Ornrh_0247.
* ADP <=> ATP. ATP + NDP <=> ADP + Nucleoside triphosphate (R00331, EC 2.7.4.6). Catalysed by nucleoside-diphosphate kinase: Ornrh_2071.
* L-Ornithine <=> L-Glutamate 5-semialdehyde. L-Ornithine + 2-Oxoglutarate <=> L-Glutamate 5-semialdehyde + L-Glutamate (R00667, EC 2.6.1.13). Catalysed by ornithine--oxo-acid transaminase: Ornrh_1358.
* sn-Glycerol 3-phosphate <=> Glycerone phosphate. sn-Glycerol 3-phosphate + NAD+ <=> Glycerone phosphate + NADH + H+ (R00842, EC 1.1.1.94). Catalysed by glycerol-3-phosphate dehydrogenase (NAD(P)+): Ornrh_1731.
* sn-Glycerol 3-phosphate <=> Glycerone phosphate. sn-Glycerol 3-phosphate + NADP+ <=> Glycerone phosphate + NADPH + H+ (R00844, EC 1.1.1.94). Catalysed by glycerol-3-phosphate dehydrogenase (NAD(P)+): Ornrh_1731.
* D-Ribulose 5-phosphate <=> D-Xylulose 5-phosphate (R01529, EC 5.1.3.1). Catalysed by ribulose-phosphate 3-epimerase: Ornrh_0065.
* 2-Polyprenyl-6-methoxy-1,4-benzoquinone <=> 2-Polyprenyl-3-methyl-6-methoxy-1,4-benzoquinone. 2-Polyprenyl-6-methoxy-1,4-benzoquinone + S-Adenosyl-L-methionine <=> 2-Polyprenyl-3-methyl-6-methoxy-1,4-benzoquinone + S-Adenosyl-L-homocysteine (R08774). Catalysed by demethylmenaquinone methyltransferase / 2-methoxy-6-polyprenyl-1,4-benzoquinol methylase: Ornrh_2093.
* D-Fructose 6-phosphate <=> D-Fructose 1,6-bisphosphate. ATP + D-Fructose 6-phosphate <=> ADP + D-Fructose 1,6-bisphosphate (R00756, EC 2.7.1.11). Catalysed by 6-phosphofructokinase 1: Ornrh_0193.
* D-Fructose 1,6-bisphosphate <=> Glycerone phosphate + D-Glyceraldehyde 3-phosphate (R01068, EC 4.1.2.13). Catalysed by fructose-bisphosphate aldolase, class II: Ornrh_1166.
* D-Glyceraldehyde 3-phosphate <=> Glycerone phosphate (R01015, EC 5.3.1.1). Catalysed by triosephosphate isomerase (TIM): Ornrh_1482.
* D-Glyceraldehyde 3-phosphate <=> 3-Phospho-D-glyceroyl phosphate. D-Glyceraldehyde 3-phosphate + Orthophosphate + NAD+ <=> 3-Phospho-D-glyceroyl phosphate + NADH + H+ (R01061, EC 1.2.1.12). Catalysed by glyceraldehyde 3-phosphate dehydrogenase (phosphorylating): Ornrh_0192.
* D-Glyceraldehyde 3-phosphate + D-Fructose 6-phosphate <=> D-Erythrose 4-phosphate + D-Xylulose 5-phosphate. D-Fructose 6-phosphate + D-Glyceraldehyde 3-phosphate <=> D-Erythrose 4-phosphate + D-Xylulose 5-phosphate (R01067, EC 2.2.1.1). Catalysed by transketolase: Ornrh_2213, Ornrh_2219.
* D-Glyceraldehyde 3-phosphate + Sedoheptulose 7-phosphate <=> D-Xylulose 5-phosphate + D-Ribose 5-phosphate. Sedoheptulose 7-phosphate + D-Glyceraldehyde 3-phosphate <=> D-Ribose 5-phosphate + D-Xylulose 5-phosphate (R01641, EC 2.2.1.1). Catalysed by transketolase: Ornrh_2213, Ornrh_2219.
* D-Ribose 5-phosphate <=> 5-Phospho-alpha-D-ribose 1-diphosphate. ATP + D-Ribose 5-phosphate <=> AMP + 5-Phospho-alpha-D-ribose 1-diphosphate (R01049, EC 2.7.6.1). Catalysed by ribose-phosphate pyrophosphokinase: Ornrh_1347.
* D-Ribose 5-phosphate <=> D-Ribulose 5-phosphate (R01056, EC 5.3.1.6). Catalysed by ribose 5-phosphate isomerase B: Ornrh_0947.
* D-Glyceraldehyde 3-phosphate + Sedoheptulose 7-phosphate <=> D-Erythrose 4-phosphate + D-Fructose 6-phosphate. Sedoheptulose 7-phosphate + D-Glyceraldehyde 3-phosphate <=> D-Erythrose 4-phosphate + D-Fructose 6-phosphate (R08575, EC 2.2.1.2). Catalysed by transaldolase: Ornrh_0066.
* D-Fructose 6-phosphate <=> D-Fructose 1,6-bisphosphate. D-Fructose 1,6-bisphosphate + H2O <=> D-Fructose 6-phosphate + Orthophosphate (R00762, EC 3.1.3.11). Catalysed by fructose-1,6-bisphosphatase I: Ornrh_0753.
* 2-Oxoadipate <=> Glutaryl-CoA. 2-Oxoadipate + CoA + NAD+ <=> Glutaryl-CoA + CO2 + NADH + H+ (R01933, EC 1.2.1.-). Catalysed by dihydrolipoyl dehydrogenase: Ornrh_0516, Ornrh_1916; 2-oxoglutarate dehydrogenase E2 component (dihydrolipoamide succinyltransferase): Ornrh_1268, Ornrh_1875.
* Indole <=> L-Tryptophan. L-Serine + Indole <=> L-Tryptophan + H2O (R00674, EC 4.2.1.20). Catalysed by tryptophan synthase alpha chain: Ornrh_1512; tryptophan synthase beta chain: Ornrh_1511.
* L-Arginine <=> Agmatine. L-Arginine <=> Agmatine + CO2 (R00566, EC 4.1.1.19). Catalysed by arginine decarboxylase: Ornrh_1882.
* Agmatine <=> Putrescine. Agmatine + H2O <=> Putrescine + Urea (R01157, EC 3.5.3.11). Catalysed by agmatinase: Ornrh_0038.
* Prephenate <=> 3-(4-Hydroxyphenyl)pyruvate. Prephenate + NAD+ <=> 3-(4-Hydroxyphenyl)pyruvate + CO2 + NADH + H+ (R01728, EC 1.3.1.12). Catalysed by prephenate dehydrogenase: Ornrh_1027.
* Isocitrate <=> Oxalosuccinate. Isocitrate + NADP+ <=> Oxalosuccinate + NADPH + H+ (R01899, EC 1.1.1.42). Catalysed by isocitrate dehydrogenase: Ornrh_0088.
* Oxalosuccinate <=> 2-Oxoglutarate. Oxalosuccinate <=> 2-Oxoglutarate + CO2 (R00268, EC 1.1.1.42). Catalysed by isocitrate dehydrogenase: Ornrh_0088.
* (S)-Malate <=> Fumarate. (S)-Malate <=> Fumarate + H2O (R01082, EC 4.2.1.2). Catalysed by fumarate hydratase, class II: Ornrh_0786.
* D-Glucose 1-phosphate <=> alpha-D-Glucose 6-phosphate (R00959, EC 5.4.2.2). Catalysed by phosphoglucomutase: Ornrh_0162.
* alpha-D-Glucose 6-phosphate <=> beta-D-Glucose 6-phosphate (R02739, EC 5.3.1.9). Catalysed by glucose-6-phosphate isomerase: Ornrh_1113.
* alpha-D-Glucose 6-phosphate <=> beta-D-Fructose 6-phosphate (R02740, EC 5.3.1.9). Catalysed by glucose-6-phosphate isomerase: Ornrh_1113.
* alpha-D-Glucose 6-phosphate <=> D-Fructose 6-phosphate (R13199, EC 5.3.1.9). Catalysed by glucose-6-phosphate isomerase: Ornrh_1113.
* D-Glucose 1-phosphate <=> D-Glucose 6-phosphate (R08639, EC 5.4.2.2). Catalysed by phosphoglucomutase: Ornrh_0162.
* D-Glucose 6-phosphate <=> D-Glucose. ATP + D-Glucose <=> ADP + D-Glucose 6-phosphate (R00299, EC 2.7.1.2). Catalysed by glucokinase: Ornrh_0095.
* D-Glucose 6-phosphate <=> D-Fructose 6-phosphate (R00771, EC 5.3.1.9). Catalysed by glucose-6-phosphate isomerase: Ornrh_1113.
* Starch <=> D-Glucose 1-phosphate. Starch + Orthophosphate <=> Amylose + D-Glucose 1-phosphate (R02111, EC 2.4.1.1). Catalysed by glycogen phosphorylase: Ornrh_1669; 4-alpha-glucanotransferase: Ornrh_1937.
* Starch <=> Maltose + Dextrin. Starch <=> Dextrin + Maltose (R02112, EC 3.2.1.133). Catalysed by cyclomaltodextrinase / maltogenic alpha-amylase / neopullulanase: Ornrh_1424.
* Maltodextrin <=> Maltose. Maltodextrin + H2O <=> Maltose (R11262, EC 3.2.1.133). Catalysed by cyclomaltodextrinase / maltogenic alpha-amylase / neopullulanase: Ornrh_1424.
* Succinate <=> Succinyl-CoA. ATP + Succinate + CoA <=> ADP + Orthophosphate + Succinyl-CoA (R00405, EC 6.2.1.5). Catalysed by succinyl-CoA synthetase alpha subunit: Ornrh_0738; succinyl-CoA synthetase beta subunit: Ornrh_0612.
* Succinate <=> Fumarate. Quinone + Succinate <=> Hydroquinone + Fumarate (R02164, EC 1.3.5.1). Catalysed by succinate dehydrogenase flavoprotein subunit: Ornrh_1304; succinate dehydrogenase iron-sulfur subunit: Ornrh_1305; succinate dehydrogenase cytochrome b subunit: Ornrh_1303.
* L-Threonine <=> 2-Oxobutanoate. L-Threonine <=> 2-Oxobutanoate + Ammonia (R00996, EC 4.3.1.19). Catalysed by threonine dehydratase: Ornrh_1584.
* Fe-coproporphyrin III <=> Coproporphyrin III. Fe-coproporphyrin III + 2 H+ <=> Coproporphyrin III + Fe2+ (R11329, EC 4.99.1.9). Catalysed by protoporphyrin/coproporphyrin ferrochelatase: Ornrh_0638.
* Aminofructose 6-phosphate <=> Iminoerythrose 4-phosphate. Aminofructose 6-phosphate + D-Ribose 5-phosphate <=> Iminoerythrose 4-phosphate + Sedoheptulose 7-phosphate (R06590, EC 2.2.1.1). Catalysed by transketolase: Ornrh_2213, Ornrh_2219.
* AMP <=> ADP. ATP + AMP <=> 2 ADP (R00127, EC 2.7.4.3). Catalysed by adenylate kinase: Ornrh_0204.
* IMP <=> 1-(5'-Phosphoribosyl)-5-formamido-4-imidazolecarboxamide. IMP + H2O <=> 1-(5'-Phosphoribosyl)-5-formamido-4-imidazolecarboxamide (R01127, EC 3.5.4.10). Catalysed by phosphoribosylaminoimidazolecarboxamide formyltransferase / IMP cyclohydrolase: Ornrh_0681.
* IMP <=> Xanthosine 5'-phosphate. IMP + NAD+ + H2O <=> Xanthosine 5'-phosphate + NADH + H+ (R01130, EC 1.1.1.205). Catalysed by IMP dehydrogenase: Ornrh_1448.
* Xanthosine 5'-phosphate <=> Xanthine. Xanthosine 5'-phosphate + Diphosphate <=> Xanthine + 5-Phospho-alpha-D-ribose 1-diphosphate (R02142, EC 2.4.2.8). Catalysed by hypoxanthine phosphoribosyltransferase: Ornrh_0203.
* Xanthosine 5'-phosphate <=> Xanthosine. Xanthosine 5'-phosphate + H2O <=> Xanthosine + Orthophosphate (R02719, EC 3.1.3.5). Catalysed by 5'-nucleotidase: Ornrh_1489; 5'/3'-nucleotidase: Ornrh_1617.
* Xanthosine <=> Xanthine. Xanthosine + Orthophosphate <=> Xanthine + alpha-D-Ribose 1-phosphate (R02297, EC 2.4.2.1). Catalysed by purine-nucleoside phosphorylase: Ornrh_2290.
* L-Asparagine <=> L-Aspartate. L-Asparagine + H2O <=> L-Aspartate + Ammonia (R00485, EC 3.5.1.1). Catalysed by L-asparaginase: Ornrh_0633.
* Sulfate <=> Adenylyl sulfate. ATP + Sulfate <=> Diphosphate + Adenylyl sulfate (R00529, EC 2.7.7.4). Catalysed by sulfate adenylyltransferase subunit 1: Ornrh_1889; sulfate adenylyltransferase subunit 2: Ornrh_1888.
* L-Asparagine <=> L-Aspartate. ATP + L-Aspartate + L-Glutamine + H2O <=> AMP + Diphosphate + L-Asparagine + L-Glutamate (R00578, EC 6.3.5.4). Catalysed by asparagine synthase (glutamine-hydrolysing): Ornrh_0092.
* 5-Phosphoribosylamine <=> 5-Phospho-alpha-D-ribose 1-diphosphate. 5-Phosphoribosylamine + Diphosphate + L-Glutamate <=> L-Glutamine + 5-Phospho-alpha-D-ribose 1-diphosphate + H2O (R01072, EC 2.4.2.14). Catalysed by amidophosphoribosyltransferase: Ornrh_0907.
* L-Leucine <=> 4-Methyl-2-oxopentanoate. L-Leucine + 2-Oxoglutarate <=> 4-Methyl-2-oxopentanoate + L-Glutamate (R01090, EC 2.6.1.42). Catalysed by branched-chain amino acid aminotransferase: Ornrh_1497, Ornrh_2283.
* alpha-D-Glucose <=> beta-D-Glucose (R01602, EC 5.1.3.3). Catalysed by aldose 1-epimerase: Ornrh_1294, Ornrh_2076.
* beta-D-Glucose <=> beta-D-Glucose 6-phosphate. ATP + beta-D-Glucose <=> ADP + beta-D-Glucose 6-phosphate (R01600, EC 2.7.1.2). Catalysed by glucokinase: Ornrh_0095.
* alpha-D-Glucose <=> alpha-D-Glucose 6-phosphate. ATP + alpha-D-Glucose <=> ADP + alpha-D-Glucose 6-phosphate (R01786, EC 2.7.1.2). Catalysed by glucokinase: Ornrh_0095.
* N-Acetylornithine <=> N-Acetyl-L-glutamate 5-semialdehyde. N-Acetylornithine + 2-Oxoglutarate <=> N-Acetyl-L-glutamate 5-semialdehyde + L-Glutamate (R02283, EC 2.6.1.11). Catalysed by acetylornithine/N-succinyldiaminopimelate aminotransferase: Ornrh_0014.
* (S)-3-Hydroxybutanoyl-CoA <=> Crotonoyl-CoA. (S)-3-Hydroxybutanoyl-CoA <=> Crotonoyl-CoA + H2O (R03026, EC 4.2.1.150). Catalysed by short-chain-enoyl-CoA hydratase: Ornrh_0644.
* 5-Phosphoribosylamine <=> 5'-Phosphoribosylglycinamide. ATP + 5-Phosphoribosylamine + Glycine <=> ADP + Orthophosphate + 5'-Phosphoribosylglycinamide (R04144, EC 6.3.4.13). Catalysed by phosphoribosylamine---glycine ligase: Ornrh_0682.
* 5'-Phosphoribosylglycinamide <=> 5'-Phosphoribosyl-N-formylglycinamide. 10-Formyltetrahydrofolate + 5'-Phosphoribosylglycinamide <=> Tetrahydrofolate + 5'-Phosphoribosyl-N-formylglycinamide (R04325, EC 2.1.2.2). Catalysed by phosphoribosylglycinamide formyltransferase 1: Ornrh_1742.
* 5'-Phosphoribosyl-N-formylglycinamide <=> 2-(Formamido)-N1-(5'-phosphoribosyl)acetamidine. ATP + 5'-Phosphoribosyl-N-formylglycinamide + L-Glutamine + H2O <=> ADP + Orthophosphate + 2-(Formamido)-N1-(5'-phosphoribosyl)acetamidine + L-Glutamate (R04463, EC 6.3.5.3). Catalysed by phosphoribosylformylglycinamidine synthase: Ornrh_1616.
* 2-(Formamido)-N1-(5'-phosphoribosyl)acetamidine <=> Aminoimidazole ribotide. ATP + 2-(Formamido)-N1-(5'-phosphoribosyl)acetamidine <=> ADP + Orthophosphate + Aminoimidazole ribotide (R04208, EC 6.3.3.1). Catalysed by phosphoribosylformylglycinamidine cyclo-ligase: Ornrh_0909.
* Aminoimidazole ribotide <=> 5-Carboxyamino-1-(5-phospho-D-ribosyl)imidazole. ATP + Aminoimidazole ribotide + HCO3- <=> ADP + Orthophosphate + 5-Carboxyamino-1-(5-phospho-D-ribosyl)imidazole (R07404, EC 6.3.4.18). Catalysed by 5-(carboxyamino)imidazole ribonucleotide synthase: Ornrh_1881.
* 5-Carboxyamino-1-(5-phospho-D-ribosyl)imidazole <=> 1-(5-Phospho-D-ribosyl)-5-amino-4-imidazolecarboxylate (R07405, EC 5.4.99.18). Catalysed by 5-(carboxyamino)imidazole ribonucleotide mutase: Ornrh_1880.
* 1-(5-Phospho-D-ribosyl)-5-amino-4-imidazolecarboxylate <=> 1-(5'-Phosphoribosyl)-5-amino-4-(N-succinocarboxamide)-imidazole. ATP + 1-(5-Phospho-D-ribosyl)-5-amino-4-imidazolecarboxylate + L-Aspartate <=> ADP + Orthophosphate + 1-(5'-Phosphoribosyl)-5-amino-4-(N-succinocarboxamide)-imidazole (R04591, EC 6.3.2.6). Catalysed by phosphoribosylaminoimidazole-succinocarboxamide synthase: Ornrh_0908.
* 1-(5'-Phosphoribosyl)-5-amino-4-(N-succinocarboxamide)-imidazole <=> 1-(5'-Phosphoribosyl)-5-amino-4-imidazolecarboxamide. 1-(5'-Phosphoribosyl)-5-amino-4-(N-succinocarboxamide)-imidazole <=> Fumarate + 1-(5'-Phosphoribosyl)-5-amino-4-imidazolecarboxamide (R04559, EC 4.3.2.2). Catalysed by adenylosuccinate lyase: Ornrh_1857.
* 1-(5'-Phosphoribosyl)-5-amino-4-imidazolecarboxamide <=> 1-(5'-Phosphoribosyl)-5-formamido-4-imidazolecarboxamide. 10-Formyltetrahydrofolate + 1-(5'-Phosphoribosyl)-5-amino-4-imidazolecarboxamide <=> Tetrahydrofolate + 1-(5'-Phosphoribosyl)-5-formamido-4-imidazolecarboxamide (R04560, EC 2.1.2.3). Catalysed by phosphoribosylaminoimidazolecarboxamide formyltransferase / IMP cyclohydrolase: Ornrh_0681.
* 2-Octaprenyl-6-methoxy-1,4-benzoquinone <=> 2-Octaprenyl-3-methyl-6-methoxy-1,4-benzoquinone. 2-Octaprenyl-6-methoxy-1,4-benzoquinone + S-Adenosyl-L-methionine <=> 2-Octaprenyl-3-methyl-6-methoxy-1,4-benzoquinone + S-Adenosyl-L-homocysteine (R04990). Catalysed by demethylmenaquinone methyltransferase / 2-methoxy-6-polyprenyl-1,4-benzoquinol methylase: Ornrh_2093.
* Sucrose <=> D-Fructose. Sucrose + H2O <=> D-Fructose + D-Glucose (R00801, EC 3.2.1.20). Catalysed by alpha-glucosidase: Ornrh_0353.
* Enzyme N6-(dihydrolipoyl)lysine + NAD+ <=> Enzyme N6-(lipoyl)lysine + NADH + H+ (R07618, EC 1.8.1.4). Catalysed by dihydrolipoyl dehydrogenase: Ornrh_0516, Ornrh_1916.

Other genes on the map
* Ornrh_0091: pyruvate phosphate dikinase [K01006; EC 2.7.9.1]

Name of this pathway: Biosynthesis of secondary metabolites - Ornithobacterium rhinotracheale DSM 15997
KEGG pathway orh01110

Modules complete in this genome
* Valine/isoleucine biosynthesis, pyruvate => valine / 2-oxobutanoate => isoleucine (M00019)
* Cysteine biosynthesis, serine => cysteine (M00021)
* Tryptophan biosynthesis, chorismate => tryptophan (M00023)
* C10-C20 isoprenoid biosynthesis, bacteria (M00364)
* dTDP-L-Rha biosynthesis, Glc-1P => dTDP-L-Rha (M00793)
